One subsystem of Lactobacillus plantarum strain Nizo2485 (Tjmoutinho/Lactobacillus), a genome-scale metabolic model of Lactiplantibacillus plantarum: 3 reactions and 1 gene.
The model file names no subsystems; reactions are grouped by the subsystem or pathway that their identifiers have in BiGG, VMH, KEGG or MetaCyc, so a group may be only a fragment of its pathway.

1. rxn07875, EC 1.2.1.-, 1.2.1.86
   H2O + NAD + Geranial <-> NADH + 2 H+ + Geranic acid  (cytosol)
   Genes: 1590_._204_._peg_._3065

2. rxn07876, EC 1.2.1.-
   H2O + NAD + (R)-(+)-Citronellal <-> NADH + 2 H+ + Citronellate  (cytosol)
   Genes: 1590_._204_._peg_._3065

3. rxn07885, EC 1.2.1.-
   H2O + NAD + (S)-(-)-Citronellal <-> NADH + 2 H+ + Citronellate  (cytosol)
   Genes: 1590_._204_._peg_._3065

Subsystem: Geraniol degradation